O-Glycan degradation in Barnesiella intestinihominis YIT 11860
Subsystem of AGORA 1.03 Barnesiella intestinihominis YIT 11860, a genome-scale metabolic model of Barnesiella intestinihominis YIT 11860. It holds 15 reactions.

1. Beta-galactosidase, mucin-type O-glycans, extracellular (GALASE_OGLYCAN1e)
   F1alpha + Water -> Core 6 + D-Galactose  (extracellular space)

2. N-acetylglucosaminidase, mucin-type O-glycans, extracellular (GLCNACASE_OGLYCAN1e)
   Core 6 + Water -> Tn antigen + N-acetyl-D-glucosamine  (extracellular space)

3. N-acetylgalactosaminidase, mucin-type O-glycans, extracellular (GALNACASE_OGLYCAN1e)
   Tn antigen + Water -> protein-linked serine or threonine residue (O-glycosylation site) + N-acetyl-D-galactosamine  (extracellular space)

4. Beta-galactosidase, mucin-type O-glycans, extracellular (GALASE_OGLYCAN3e)
   Core 8 + Water -> Tn antigen + D-Galactose  (extracellular space)

5. N-acetylgalactosaminidase, mucin-type O-glycans, extracellular (GALNACASE_OGLYCAN2e)
   Core 5 + Water -> Tn antigen + N-acetyl-D-galactosamine  (extracellular space)

6. N-acetylgalactosaminidase, mucin-type O-glycans, extracellular (GALNACASE_OGLYCAN3e)
   Core 7 + Water -> Tn antigen + N-acetyl-D-galactosamine  (extracellular space)

7. N-acetylglucosaminidase, mucin-type O-glycans, extracellular (GLCNACASE_OGLYCAN2e)
   GlcNAc-alpha-1,4-Core 2 + Water -> N-acetyl-D-glucosamine + Core 2  (extracellular space)

8. N-acetylglucosaminidase, mucin-type O-glycans, extracellular (GLCNACASE_OGLYCAN3e)
   Core 2 + Water -> T antigen (core 1) + N-acetyl-D-glucosamine  (extracellular space)

9. Beta-galactosidase, mucin-type O-glycans, extracellular (GALASE_OGLYCAN2e)
   T antigen (core 1) + Water -> Tn antigen + D-Galactose  (extracellular space)

10. N-acetylglucosaminidase, mucin-type O-glycans, extracellular (GLCNACASE_OGLYCAN4e)
   GlcNAc-alpha-1,4-Core 1 + Water -> T antigen (core 1) + N-acetyl-D-glucosamine  (extracellular space)

11. N-acetylglucosaminidase, mucin-type O-glycans, extracellular (GLCNACASE_OGLYCAN5e)
   Core 4 + Water -> N-acetyl-D-glucosamine + Core 3  (extracellular space)

12. N-acetylglucosaminidase, mucin-type O-glycans, extracellular (GLCNACASE_OGLYCAN6e)
   Core 3 + Water -> Tn antigen + N-acetyl-D-glucosamine  (extracellular space)

13. Sialidase, mucin-type O-glycans, extracellular (SIAASE_OGLYCAN1e)
   Water + sialyl-Tn antigen -> Tn antigen + N-acetylneuraminate  (extracellular space)

14. Sialidase, mucin-type O-glycans, extracellular (SIAASE_OGLYCAN2e)
   disialyl-T antigen + Water -> N-acetylneuraminate + sialyl-T antigen  (extracellular space)

15. Sialidase, mucin-type O-glycans, extracellular (SIAASE_OGLYCAN3e)
   Water + sialyl-T antigen -> T antigen (core 1) + N-acetylneuraminate  (extracellular space)